One subsystem of GCF_900176115_Pa (hariszaf/metabolic_toy_model), a genome-scale metabolic model of an organism or community that the file does not name: 5 reactions and 1 gene.
The model file names no subsystems; reactions are grouped by the subsystem or pathway that their identifiers have in BiGG, VMH, KEGG or MetaCyc, so a group may be only a fragment of its pathway.

reaction | equation | compartment | EC | gene rule | PMID
Ferric dicitrate chelation | 2 Citrate + Iron (Fe3+) ⇌ Fe(III)dicitrate | cytosol | - | none (spontaneous) | -
Ferrypioverdine  Pputida specific  Ton dependent transport | Ferrypyoverdine P putida KT2440 specific [extracellular space] + H+ [periplasm] → Ferrypyoverdine P putida KT2440 specific [periplasm] + H+ [cytosol] | several | - | - | -
Ferrypyoverdine  dissociation reduction  Pputida specific | 2 Ferrypyoverdine P putida KT2440 specific + Reduced pyrroloquinoline-quinone ⇌ 2 Fe2+ + 2 H+ + Pyrroloquinoline-quinone + 2 Pyoverdine P putida specific | periplasm | - | - | -
Pyoverdine export system | ATP [cytosol] + H2O [cytosol] + Pyoverdine P putida specific [periplasm] → ADP [cytosol] + H+ [cytosol] + Phosphate [cytosol] + Pyoverdine P putida specific [extracellular space] | several | - | NZ_FWWR01000009_1_154 | -
Ferripyoverdine complex formation  P putida KT2440 specific | Iron (Fe3+) + Pyoverdine P putida specific ⇌ Ferrypyoverdine P putida KT2440 specific | extracellular space | - | none (spontaneous) | -

Subsystem: Iron uptake and metabolism